One subsystem of AGORA2 Cronobacter sakazakii 2151, a genome-scale metabolic model of Cronobacter sakazakii 2151, version 2.01: 85 reactions and 66 genes.

1. 2,3-Cyclic UMP 3-nucleotidohydrolase, EC 3.1.4.16
   2,3-cyclic UMP(1-) + H2O -> 3-UMP(2-) + H+  (cytosol)
   Genes: WP_004387559.1 or UOI_RS0118960

2. 2,3-Cyclic CMP 3-nucleotidohydrolase, EC 3.1.4.16
   2,3-Cyclic CMP + H2O -> 3-cmp + H+  (cytosol)
   Genes: WP_004387559.1 or UOI_RS0118960

3. 2,3-Cyclic AMP 3-nucleotidohydrolase, EC 3.1.4.16
   2,3-Cyclic AMP + H2O -> 3-AMP(2-) + H+  (cytosol)
   Genes: WP_004387559.1 or UOI_RS0118960

4. 2,3-Cyclic GMP 3-nucleotidohydrolase, EC 3.1.4.16
   2,3-Cyclic GMP + H2O -> 3-GMP + H+  (cytosol)
   Genes: WP_004387559.1 or UOI_RS0118960

5. Adenylate Kinase, EC 2.7.4.3
   AMP + ATP <-> 2 ADP  (cytosol)
   Genes: 1159489.3.1501_17.peg

6. Adentylate Kinase (GTP), EC 2.7.4.10, 2.7.4.4
   AMP + GTP <-> ADP + GDP  (cytosol)
   Genes: 1159489.3.1501_17.peg

7. Adenylate Cyclase, EC 4.6.1.1
   ATP -> 3,5-cyclic AMP(1-) + Diphosphate  (cytosol)
   Genes: (WP_004388425.1 or UOI_RS0103525 or UOI_RS0118320) or (UOI_RS0118320 or UOI_RS0103525 or WP_004388425.1)

8. 3, 5-Cyclic-Nucleotide Phosphodiesterase, EC 3.1.4.17, 3.1.4.53
   3,5-cyclic AMP(1-) + H2O -> AMP + H+  (cytosol)
   Genes: UOI_RS0118260 or UOI_RS0119590

9. ADPribose Diphosphatase, EC 3.6.1.13
   ADPribose + H2O -> AMP + 2 H+ + alpha-D-Ribose 5-phosphate  (cytosol)
   Genes: UOI_RS0118270

10. AMP nucleosidase, EC 3.2.2.4
   AMP + H2O -> Adenine + alpha-D-Ribose 5-phosphate  (cytosol)
   Genes: CsakCS931_RS03335 [WP_004387287.1] or UOI_RS0114465

11. Purine-Nucleoside Phosphorylase (Adenosine), EC 2.4.2.1
   Adenosine + phosphate <-> Adenine + alpha-D-Ribose 1-phosphate  (cytosol)
   Genes: UOI_RS0105265 or WP_004386471.1

12. Purine-Nucleoside Phosphorylase (Xanthosine), EC 2.4.2.-, 2.4.2.1
   phosphate + xanthosine <-> alpha-D-Ribose 1-phosphate + Xanthine  (cytosol)
   Genes: UOI_RS0105265 or UOI_RS0100815 or WP_004386471.1

13. Ap4A hydrolase, EC 3.6.1.41
   P(1),P(4)-bis(5-adenosyl) tetraphosphate(4-) + H2O -> 2 ADP + 2 H+  (cytosol)
   Genes: UOI_RS0105620

14. 3, 5-Bisphosphate Nucleotidase, EC 3.1.3.7, 3.1.3.97
   H2O + adenosine 3,5-bismonophosphate(4-) -> AMP + phosphate  (cytosol)
   Genes: UOI_RS0118955

15. 3,5-Cyclic-nucleotide 5-nucleotidohydrolase
   3,5-Cyclic nucleotide + H2O <-> Nucleoside 5-phosphate  (cytosol)
   Genes: UOI_RS0119590 or UOI_RS0118260

16. ATPcytidine 5-Phosphotransferase, EC 2.7.1.213, 2.7.1.48
   ATP + Cytidine -> ADP + CMP + H+  (cytosol)
   Genes: UOI_RS0114750 or udk [WP_004386755.1]

17. cytidine kinase (GTP), EC 2.7.1.213, 2.7.1.48
   Cytidine + GTP -> CMP + GDP + H+  (cytosol)
   Genes: UOI_RS0114750 or udk [WP_004386755.1]

18. Cytidylate Kinase (CMP), EC 2.7.4.14, 2.7.4.25
   ATP + CMP <-> ADP + CDP  (cytosol)
   Genes: UOI_RS0109160 or WP_004387355.1

19. adenylate kinase (CTP)
   AMP + CTP <-> ADP + CDP  (cytosol)
   Genes: 1159489.3.1501_17.peg

20. Nucleoside-Diphosphate Kinase (ATP:CDP), EC 2.7.4.6
   ATP + CDP <-> ADP + CTP  (cytosol)
   Genes: UOI_RS0116465 or ndk [WP_004386973.1]

21. dCTP deaminase, EC 3.5.4.13
   CTP + H2O + H+ -> Ammonium + UTP  (cytosol)
   Genes: dcd [WP_004386756.1] or UOI_RS0114745

22. CTP Synthase (NH3), EC 6.3.4.2
   ATP + Ammonium + UTP -> ADP + CTP + 2 H+ + phosphate  (cytosol)
   Genes: (UOI_RS0117560 or UOI_RS0110405) or (CsakCS931_RS15190 [WP_004386940.1] or UOI_RS0103295)

23. ribonucleoside-triphosphate reductase (CTP), EC 1.17.4.2
   CTP + Reduced thioredoxin -> dCTP + H2O + Oxidized thioredoxin  (cytosol)
   Genes: UOI_RS0118740

24. adenylate kinase (dCTP)
   AMP + dCTP <-> ADP + dCDP  (cytosol)
   Genes: 1159489.3.1501_17.peg

25. Cytidylate Kinase (dCMP), EC 2.7.4.13, 2.7.4.14, 2.7.4.25
   ATP + dCMP <-> ADP + dCDP  (cytosol)
   Genes: UOI_RS0109160 or WP_004387355.1

26. Nucleoside-Diphosphate Kinase (ATP:dCDP), EC 2.7.4.6
   ATP + dCDP <-> ADP + dCTP  (cytosol)
   Genes: UOI_RS0116465 or ndk [WP_004386973.1]

27. dCTP deaminase, EC 3.5.4.13
   dCTP + H2O + H+ -> dUTP + Ammonium  (cytosol)
   Genes: UOI_RS0114745 or dcd [WP_004386756.1]

28. adenylate kinase (dUTP)
   AMP + dUTP <-> ADP + dUDP  (cytosol)
   Genes: 1159489.3.1501_17.peg

29. Nucleoside-Diphosphate Kinase (ATP:dUDP), EC 2.7.4.6
   ATP + dUDP <-> ADP + dUTP  (cytosol)
   Genes: UOI_RS0116465 or ndk [WP_004386973.1]

30. ATP:dUMP Phosphotransferase, EC 3.2.1.18
   ATP + dUMP <-> ADP + dUDP  (cytosol)
   Genes: (gmk [WP_004387719.1] or UOI_RS0102065) or WP_004385189.1

31. UTPcytidine 5-phosphotransferase, EC 2.7.1.48
   Cytidine + UTP -> CMP + H+ + UDP  (cytosol)
   Genes: UOI_RS0114750 or udk [WP_004386755.1]

32. Nucleoside-Diphosphate Kinase (ATP:UDP), EC 2.7.4.6
   ATP + UDP <-> ADP + UTP  (cytosol)
   Genes: 1159489.3.3307_16.peg

33. ribonucleoside-triphosphate reductase (UTP), EC 1.17.4.2
   Reduced thioredoxin + UTP -> dUTP + H2O + Oxidized thioredoxin  (cytosol)
   Genes: UOI_RS0118740

34. Uridine triphosphate:AMP phosphotransferase, EC 2.7.4.10
   AMP + UTP <-> ADP + UDP  (cytosol)
   Genes: 1159489.3.1501_17.peg

35. Ribonucleoside-Diphosphate Reductase (CDP), EC 1.17.4.1
   CDP + Reduced thioredoxin -> dCDP + H2O + Oxidized thioredoxin  (cytosol)
   Genes: UOI_RS0115380 or (UOI_RS0117245 and UOI_RS0117240 and UOI_RS0117250) or UOI_RS0115375

36. Deoxyguanylate Kinase (dGMP:ATP), EC 2.7.4.12, 2.7.4.13, 2.7.4.8
   ATP + dGMP <-> ADP + dGDP  (cytosol)
   Genes: (UOI_RS0102065 or gmk [WP_004387719.1]) or WP_007865188.1 or (UOI_RS0102065 or gmk [WP_004387719.1])

37. adenylate kinase (dGTP)
   AMP + dGTP <-> ADP + dGDP  (cytosol)
   Genes: 1159489.3.1501_17.peg

38. Nucleoside-Diphosphate Kinase (ATP:dGDP), EC 2.7.4.6
   ATP + dGDP <-> ADP + dGTP  (cytosol)
   Genes: UOI_RS0116465 or ndk [WP_004386973.1]

39. Nucleoside triphosphate tripolyhydrolase, EC 3.1.5.1
   dGTP + H2O -> Deoxyguanosine + triphosphate(5-)  (cytosol)
   Genes: WP_004386145.1

40. adenylate kinase (Inorganic triphosphate), EC 2.7.4.3
   AMP + triphosphate(5-) <-> ADP + Diphosphate  (cytosol)
   Genes: UOI_RS0107510 or WP_004385036.1

41. Deoxyuridine Kinase (ATP:Deoxyuridine), EC 2.7.1.145, 2.7.1.21
   ATP + Deoxyuridine -> ADP + dUMP + H+  (cytosol)
   Genes: (UOI_RS0113025 or tdk [WP_007850597.1]) or WP_004387920.1

42. Thymidylate Synthase, EC 2.1.1.45
   dUMP + 5,10-Methylenetetrahydrofolate -> 7,8-Dihydrofolate + dTMP  (cytosol)
   Genes: 1159489.3.3563_20.peg

43. DTMP Kinase, EC 2.7.4.12, 2.7.4.13, 2.7.4.9
   ATP + dTMP -> ADP + dTDP  (cytosol)
   Genes: UOI_RS0109880 or WP_007865188.1 or WP_004385189.1

44. adenylate kinase (dTTP)
   AMP + dTTP <-> ADP + dTDP  (cytosol)
   Genes: 1159489.3.1501_17.peg

45. Nucleoside-Diphosphate Kinase (ATP:dTDP), EC 2.7.4.6
   ATP + dTDP <-> ADP + dTTP  (cytosol)
   Genes: UOI_RS0116465 or ndk [WP_004386973.1]

46. Deoxyuridine Phosphorylase, EC 2.4.2.1, 2.4.2.2, 2.4.2.3, 2.4.2.4
   Deoxyuridine + phosphate <-> 2-Deoxy-D-ribose 1-phosphate + uracil  (cytosol)
   Genes: UOI_RS0105265 or WP_004386471.1

47. guanosine-5-triphosphate,3-diphosphate diphosphatase, EC 3.6.1.40
   Guanosine 3-diphosphate 5-triphosphate + H2O -> H+ + phosphate + Guanosine 3,5-bis(diphosphate)  (cytosol)
   Genes: UOI_RS0103405 or WP_015387084.1

48. guanosine-3,5-bis(diphosphate) 3-diphosphatase, EC 3.1.7.2
   H2O + Guanosine 3,5-bis(diphosphate) -> GDP + Diphosphate  (cytosol)
   Genes: UOI_RS0102075

49. Inosine hydrolase, EC 3.2.2.8
   H2O + Inosine -> Hypoxanthine + D-ribose  (cytosol)
   Genes: UOI_RS0105535

50. hypoxanthine dehydrogenase, EC 1.17.1.4
   H2O + Hypoxanthine + NAD+ -> H+ + NADH + Xanthine  (cytosol)
   Genes: UOI_RS0101805

51. Nucleoside-Diphosphate Kinase (ATP:GDP), EC 2.7.4.6
   ATP + GDP <-> ADP + GTP  (cytosol)
   Genes: UOI_RS0116465 or ndk [WP_004386973.1]

52. Nucleoside-Diphosphate Kinase (ATP:DIDP), EC 2.7.4.6
   ATP + dIDP <-> ADP + dITP(4-)  (cytosol)
   Genes: ndk [WP_004386973.1]

53. ATP:nucleoside-phosphate phosphotransferase
   ATP + Nucleoside phosphate <-> ADP + Nucleoside diphosphate  (cytosol)
   Genes: gmk [WP_004387719.1] or UOI_RS0102065

54. 5-Nucleotidase (dAMP), EC 3.1.3.5, 3.1.3.89
   dAMP(2-) + H2O -> 2-deoxyadenosine + phosphate  (cytosol)
   Genes: UOI_RS0107545

55. Deoxyadenosine Deaminase, EC 3.5.4.4
   2-deoxyadenosine + H2O + H+ -> Deoxyinosine + Ammonium  (cytosol)
   Genes: UOI_RS0111340 or WP_007867511.1

56. 5-Nucleotidase (AMP), EC 3.1.3.5
   AMP + H2O -> Adenosine + phosphate  (cytosol)
   Genes: UOI_RS0107545

57. Adenosine Kinase, EC 2.7.1.20, 2.7.1.74
   Adenosine + ATP -> ADP + AMP + H+  (cytosol)
   Genes: WP_004388386.1 or UOI_RS0105870

58. 5-Nucleotidase (dGMP), EC 3.1.3.5, 3.1.3.89
   dGMP + H2O -> Deoxyguanosine + phosphate  (cytosol)
   Genes: UOI_RS0107545

59. 3, 5-Cyclic-Nucleotide Phosphodiesterase, EC 3.1.4.17, 3.1.4.35
   3,5-cyclic GMP(1-) + H2O -> GMP + H+  (cytosol)
   Genes: UOI_RS0119590 or UOI_RS0118260

60. Guanylate Kinase (GMP:ATP), EC 2.7.4.8
   ATP + GMP <-> ADP + GDP  (cytosol)
   Genes: (UOI_RS0102065 or gmk [WP_004387719.1]) or (gmk [WP_004387719.1] or UOI_RS0102065)

61. guanylate kinase (GMPdATP), EC 2.7.4.8
   dATP + GMP <-> dADP + GDP  (cytosol)
   Genes: gmk [WP_004387719.1] or UOI_RS0102065

62. adenylate kinase (dATP)
   AMP + dATP <-> ADP + dADP  (cytosol)
   Genes: 1159489.3.1501_17.peg

63. Nucleoside-Diphosphate Kinase (ATP:dADP), EC 2.7.4.6
   ATP + dADP <-> ADP + dATP  (cytosol)
   Genes: UOI_RS0116465 or ndk [WP_004386973.1]

64. ATP:AMP Phosphotransferase Ec:2.7.4.11
   ATP + dAMP(2-) <-> ADP + dADP  (cytosol)
   Genes: UOI_RS0107510 or WP_004385036.1

65. GMP Reductase, EC 1.7.1.7
   GMP + 2 H+ + NADPH -> IMP + NADP+ + Ammonium  (cytosol)
   Genes: 1159489.3.1162.peg

66. Adenylosuccinate Synthase, EC 6.3.4.4
   L-aspartate + GTP + IMP -> N6-(1,2-Dicarboxyethyl)-AMP + GDP + 2 H+ + phosphate  (cytosol)
   Genes: 1159489.3.3839.peg

67. IMP Dehydrogenase, EC 1.1.1.205
   H2O + IMP + NAD+ -> H+ + NADH + Xanthosine 5-phosphate  (cytosol)
   Genes: 1159489.3.3294_19.peg

68. GMP Synthase, EC 6.3.5.2
   ATP + L-glutamine + H2O + Xanthosine 5-phosphate -> AMP + L-glutamate + GMP + 2 H+ + Diphosphate  (cytosol)
   Genes: 1159489.3.3295_17.peg

69. 5-Nucleotidase (GMP), EC 3.1.3.5
   GMP + H2O -> Guanosine + phosphate  (cytosol)
   Genes: UOI_RS0107545

70. Guanosine ribohydrolase, EC 3.2.2.1
   Guanosine + H2O -> Guanine + D-ribose  (cytosol)
   Genes: UOI_RS0105535

71. guanosine kinase, EC 2.7.1.73
   ATP + Guanosine -> ADP + GMP + H+  (cytosol)
   Genes: UOI_RS0107535

72. Guanosine Aminohydrolase, EC 3.5.4.15
   Guanosine + H2O + H+ <-> Ammonium + xanthosine  (cytosol)
   Genes: UOI_RS0114575

73. Xanthosine hydrolase, EC 3.2.2.8
   H2O + xanthosine -> D-ribose + Xanthine  (cytosol)
   Genes: UOI_RS0105535

74. 5-Nucleotidase (XMP), EC 3.1.3.5
   H2O + Xanthosine 5-phosphate -> phosphate + xanthosine  (cytosol)
   Genes: UOI_RS0107545

75. Ribonucleoside-Diphosphate Reductase (ADP), EC 1.17.4.1
   ADP + Reduced thioredoxin -> dADP + H2O + Oxidized thioredoxin  (cytosol)
   Genes: UOI_RS0115380 or (UOI_RS0117245 and UOI_RS0117240 and UOI_RS0117250) or UOI_RS0115375

76. Ribonucleoside-Diphosphate Reductase (GDP), EC 1.17.4.1
   GDP + Reduced thioredoxin -> dGDP + H2O + Oxidized thioredoxin  (cytosol)
   Genes: UOI_RS0115380 or (UOI_RS0117245 and UOI_RS0117250 and UOI_RS0117240) or UOI_RS0115375

77. Ribonucleoside-Diphosphate Reductase (UDP), EC 1.17.4.1
   Reduced thioredoxin + UDP -> dUDP + H2O + Oxidized thioredoxin  (cytosol)
   Genes: UOI_RS0115380 or (UOI_RS0117245 and UOI_RS0117250 and UOI_RS0117240) or UOI_RS0115375

78. ribonucleoside-triphosphate reductase (ATP), EC 1.17.4.2
   ATP + Reduced thioredoxin -> dATP + H2O + Oxidized thioredoxin  (cytosol)
   Genes: UOI_RS0118740

79. ribonucleoside-triphosphate reductase (GTP), EC 1.17.4.2
   GTP + Reduced thioredoxin -> dGTP + H2O + Oxidized thioredoxin  (cytosol)
   Genes: UOI_RS0118740

80. Sulfate Adenylyltransferase, EC 2.7.7.4
   ATP + H+ + sulfate -> 5-adenylyl sulfate(2-) + Diphosphate  (cytosol)
   Genes: 1159489.3.3513_9.peg or 1159489.3.3514_10.peg

81. Adenylyl-Sulfate Kinase, EC 2.7.1.25
   5-adenylyl sulfate(2-) + ATP -> ADP + H+ + Phosphoadenosine phosphosulfate  (cytosol)
   Genes: 1159489.3.3512.peg

82. Thymidine Kinase (ATP:Thymidine), EC 2.7.1.145, 2.7.1.21
   ATP + Thymidine -> ADP + dTMP + H+  (cytosol)
   Genes: (tdk [WP_007850597.1] or UOI_RS0113025) or WP_004387920.1

83. UMP Kinase, EC 2.7.4.14, 2.7.4.22, 2.7.4.4
   ATP + UMP <-> ADP + UDP  (cytosol)
   Genes: (WP_004385036.1 or UOI_RS0107510) or (UOI_RS0102065 or gmk [WP_004387719.1])

84. ITPcytidine 5-phosphotransferase, EC 2.7.4.14
   Cytidine + ITP(3-) -> CMP + H+ + IDP(3-)  (cytosol)
   Genes: WP_004387355.1 or UOI_RS0109160

85. Nucleoside-Diphosphate Kinase (ATP:IDP), EC 2.7.4.6
   ATP + IDP(3-) <-> ADP + ITP(3-)  (cytosol)
   Genes: UOI_RS0116465 or ndk [WP_004386973.1]

Subsystem: Nucleotide interconversion